Arginine and proline metabolism in Escherichia coli (genome 562.29033)
Subsystem of BiGGr 562_29033, a genome-scale metabolic model of Escherichia coli (genome 562.29033). It holds 38 reactions and 41 genes.
The model file names no subsystems; reactions are grouped by the subsystem or pathway that their identifiers have in BiGG, VMH, KEGG or MetaCyc, so a group may be only a fragment of its pathway.

1. acetylornithine deacetylase, EC 3.5.1.14, 3.5.1.16
   N(2)-acetyl-L-ornithine + H2O → acetate + L-ornithinium(1+)  (cytosol)
   Genes: IHPHHPKO_00213

2. ornithine carbamoyltransferase
   carbamoyl phosphate(2-) + L-ornithinium(1+) ⇌ L-citrulline + hydron + phosphate  (cytosol)
   Genes: IHPHHPKO_00619 or IHPHHPKO_00619

3. argininosuccinate synthase, EC 6.3.4.5
   L-aspartate(1-) + ATP(4-) + L-citrulline → adenosine 5'-monophosphate(2-) + (N(omega)-L-arginino)succinate(1-) + hydron + diphosphate(3-)  (cytosol)
   Genes: IHPHHPKO_04065

4. argininosuccinate lyase, EC 4.3.2.1
   (N(omega)-L-arginino)succinate(1-) ⇌ L-argininium(1+) + fumarate(2-)  (cytosol)
   Genes: IHPHHPKO_00216

5. arginine decarboxylase, EC 4.1.1.19
   L-argininium(1+) + hydron → agmatinium(2+) + CO2  (cytosol)
   Genes: IHPHHPKO_00383

6. agmatinase, EC 3.5.3.11
   agmatinium(2+) + H2O → 1,4-butanediammonium + carbamimidic acid  (cytosol)
   Genes: IHPHHPKO_03858

7. Putrescine Transaminase, EC 2.6.1.29, 2.6.1.82
   2-oxoglutarate(2-) + 1,4-butanediammonium → 4-ammoniobutanal + L-glutamate(1-)  (cytosol)
   Genes: IHPHHPKO_03975

8. Aminobutyraldehyde dehydrogenase, EC 1.2.1.-, 1.2.1.19, 1.2.1.3
   4-ammoniobutanal + H2O + NAD(1-) → gamma-aminobutyric acid + 2 hydron + NADH(2-)  (cytosol)
   Genes: IHPHHPKO_02295

9. 4-aminobutyrate transaminase, EC 2.6.1.19
   gamma-aminobutyric acid + 2-oxoglutarate(2-) → L-glutamate(1-) + 4-oxobutanoate  (cytosol)
   Genes: IHPHHPKO_03541 or IHPHHPKO_02180

10. acetylornithine transaminase, EC 2.6.1.11
   N(2)-acetyl-L-ornithine + 2-oxoglutarate(2-) ⇌ 2-acetamido-5-oxopentanoate + L-glutamate(1-)  (cytosol)
   Genes: IHPHHPKO_02571 or IHPHHPKO_04257 or IHPHHPKO_03541 or IHPHHPKO_02180

11. N-acetyl-g-glutamyl-phosphate reductase, EC 1.2.1.38
   2-acetamido-5-oxopentanoate + NADP(3-) + phosphate ⇌ N-acetyl-L-gamma-glutamyl phosphate(3-) + hydron + NADPH(4-)  (cytosol)
   Genes: IHPHHPKO_00214

12. glutamate-5-semialdehyde dehydrogenase, EC 1.2.1.41
   L-gamma-glutamyl phosphate(2-) + hydron + NADPH(4-) → L-glutamic 5-semialdehyde zwitterion + NADP(3-) + phosphate  (cytosol)
   Genes: IHPHHPKO_01027

13. L-glutamate 5-semialdehyde dehydratase (spontaneous)
   L-glutamic 5-semialdehyde zwitterion → (S)-1-pyrroline-5-carboxylate + H2O + hydron  (cytosol)
   Genes: none (spontaneous)

14. adenosylmethionine decarboxylase, EC 4.1.1.50
   (S)-S-adenosyl-L-methionine + hydron → S-adenosylmethioninaminium + CO2  (cytosol)
   Genes: IHPHHPKO_00880

15. spermidine synthase, EC 2.5.1.16
   S-adenosylmethioninaminium + 1,4-butanediammonium → 5'-S-methyl-5'-thioadenosine + hydron + spermidine(3+)  (cytosol)
   Genes: IHPHHPKO_00881

16. methylthioadenosine nucleosidase, EC 3.2.2.16, 3.2.2.9
   5'-S-methyl-5'-thioadenosine + H2O → S-methyl-5-thio-D-ribofuranose + adenine  (cytosol)
   Genes: IHPHHPKO_00919

17. pyrroline-5-carboxylate reductase, EC 1.5.1.2
   (S)-1-pyrroline-5-carboxylate + 2 hydron + NADPH(4-) → NADP(3-) + L-proline  (cytosol)
   Genes: IHPHHPKO_01172

18. succinate-semialdehyde dehydrogenase (NADP), EC 1.2.1.16, 1.2.1.79
   H2O + NADP(3-) + 4-oxobutanoate → 2 hydron + NADPH(4-) + succinate(2-)  (cytosol)
   Genes: IHPHHPKO_02379 or IHPHHPKO_03540

19. Succinylarginine dihydrolase, EC 3.5.3.23
   2 H2O + 2 hydron + N(2)-(3-carboxylatopropionyl)-L-arginine(1-) → CO2 + 2 ammonium + N(2)-succinyl-L-ornithinate(1-)  (cytosol)
   Genes: IHPHHPKO_02568

20. Succinylornithine transaminase, EC 2.6.1.81
   2-oxoglutarate(2-) + N(2)-succinyl-L-ornithinate(1-) → L-glutamate(1-) + N-succinyl-L-glutamic 5-semialdehyde(2-)  (cytosol)
   Genes: IHPHHPKO_02571

21. glutamate 5-kinase, EC 2.7.2.11
   ATP(4-) + L-glutamate(1-) → ADP(3-) + L-gamma-glutamyl phosphate(2-)  (cytosol)
   Genes: IHPHHPKO_01026

22. N-acetylglutamate synthase, EC 2.3.1.1
   acetyl-CoA(4-) + L-glutamate(1-) → N-acetyl-L-glutamate(2-) + coenzyme A(4-) + hydron  (cytosol)
   Genes: IHPHHPKO_03725

23. acetylglutamate kinase, EC 2.7.2.8
   N-acetyl-L-glutamate(2-) + ATP(4-) → N-acetyl-L-gamma-glutamyl phosphate(3-) + ADP(3-)  (cytosol)
   Genes: IHPHHPKO_00215

24. Ornithine Decarboxylase, EC 4.1.1.17
   hydron + L-ornithinium(1+) → CO2 + 1,4-butanediammonium  (cytosol)
   Genes: IHPHHPKO_03884 or IHPHHPKO_01460 or (IHPHHPKO_01461 and IHPHHPKO_01462)

25. Succinylglutamic semialdehyde dehydrogenase, EC 1.2.1.71
   H2O + NAD(1-) + N-succinyl-L-glutamic 5-semialdehyde(2-) → 2 hydron + NADH(2-) + N-(3-carboxylatopropanoyl)-L-glutamate(3-)  (cytosol)
   Genes: IHPHHPKO_02569

26. Succinylglutamate desuccinylase, EC 3.5.1.96
   H2O + N-(3-carboxylatopropanoyl)-L-glutamate(3-) → L-glutamate(1-) + succinate(2-)  (cytosol)
   Genes: IHPHHPKO_02567

27. Proline dehydrogenase (q8)
   L-proline + ubiquinone-8 → (S)-1-pyrroline-5-carboxylate + hydron + ubiquinol-8  (cytosol)
   Genes: IHPHHPKO_01850

28. 1-pyrroline-5-carboxylate dehydrogenase, EC 1.2.1.88, 1.5.1.12
   (S)-1-pyrroline-5-carboxylate + 2 H2O + NAD(1-) → L-glutamate(1-) + hydron + NADH(2-)  (cytosol)
   Genes: IHPHHPKO_01850

29. Glutathionylspermidine synthetase, EC 6.3.1.8, 6.3.1.9
   ATP(4-) + glutathionate(1-) + spermidine(3+) → ADP(3-) + glutathionylspermidinium(2+) + hydron + phosphate  (cytosol)
   Genes: IHPHHPKO_03894

30. Glutathionylspermidine amidase, EC 3.5.1.-, 3.5.1.78
   glutathionylspermidinium(2+) + H2O → glutathionate(1-) + spermidine(3+)  (cytosol)
   Genes: IHPHHPKO_03894

31. Spermidine acetyltransferase, EC 2.3.1.57
   acetyl-CoA(4-) + spermidine(3+) → N(1)-acetylspermidinium(2+) + coenzyme A(4-) + hydron  (cytosol)
   Genes: IHPHHPKO_02403

32. Spermidine acetyltransferase (N8), EC 2.3.1.57, 2.6.1.29
   acetyl-CoA(4-) + spermidine(3+) → coenzyme A(4-) + hydron + N(8)-acetylspermidinium(2+)  (cytosol)
   Genes: IHPHHPKO_02403

33. aminopropylcadaverine synthase, EC 2.5.1, 2.5.1.16
   cadaverine(2+) + S-adenosylmethioninaminium → 5'-S-methyl-5'-thioadenosine + hydron + aminopropylcadaverine(3+)  (cytosol)
   Genes: IHPHHPKO_00881

34. succinate-semialdehyde dehydrogenase (NAD), EC 1.2.1.16, 1.2.1.24
   H2O + NAD(1-) + 4-oxobutanoate → 2 hydron + NADH(2-) + succinate(2-)  (cytosol)
   Genes: IHPHHPKO_02379

35. Arginine succinyltransferase, EC 2.3.1.109
   L-argininium(1+) + succinyl-CoA(5-) → coenzyme A(4-) + hydron + N(2)-(3-carboxylatopropionyl)-L-arginine(1-)  (cytosol)
   Genes: IHPHHPKO_02570

36. carbamoyl-phosphate synthase (glutamine-hydrolysing), EC 6.3.5.5
   2 ATP(4-) + L-glutamine + H2O + hydrogencarbonate → 2 ADP(3-) + carbamoyl phosphate(2-) + L-glutamate(1-) + 2 hydron + phosphate  (cytosol)
   Genes: IHPHHPKO_00795 and IHPHHPKO_00796

37. arginine decarboxylase, EC 4.1.1.19
   L-argininium(1+) + hydron → agmatinium(2+) + CO2  (periplasm)
   Genes: IHPHHPKO_03859

38. aminopeptidase (pro-gly)
   H2O + L-prolinylglycine zwitterion → glycine + L-proline  (cytosol)
   Genes: IHPHHPKO_03393 or IHPHHPKO_01769 or IHPHHPKO_00625 or IHPHHPKO_01021

Genes: IHPHHPKO_01027, IHPHHPKO_03975, IHPHHPKO_03541, IHPHHPKO_02180, IHPHHPKO_02379, IHPHHPKO_00880, IHPHHPKO_03858, IHPHHPKO_00383, IHPHHPKO_04065, IHPHHPKO_00214, IHPHHPKO_00881, IHPHHPKO_00213, IHPHHPKO_02570, IHPHHPKO_02567, IHPHHPKO_03894, IHPHHPKO_01850, IHPHHPKO_02403, IHPHHPKO_01172, IHPHHPKO_00619, IHPHHPKO_02571, IHPHHPKO_02569, IHPHHPKO_04257, IHPHHPKO_00216, IHPHHPKO_00795, IHPHHPKO_00796, IHPHHPKO_01026, IHPHHPKO_03540, IHPHHPKO_03859, IHPHHPKO_00215, IHPHHPKO_02568, IHPHHPKO_02295, IHPHHPKO_00919, IHPHHPKO_03725, IHPHHPKO_03884, IHPHHPKO_01460, IHPHHPKO_01461, IHPHHPKO_01462, IHPHHPKO_03393, IHPHHPKO_01769, IHPHHPKO_00625, IHPHHPKO_01021